Folate biosynthesis - Microbulbifer sp. GL-2
KEGG pathway micz00790
Organism: Microbulbifer sp. GL-2 (Prokaryotes > Bacteria > other Gammaproteobacteria > Microbulbifer)
Derived from the reference map by orthology, which does not show that the pathway is active here.
Class: Metabolism > Metabolism of cofactors and vitamins

Tetrahydrofolate biosynthesis, GTP => THF (module M00126, complete in this genome)
1. GTP => Formamidopyrimidine nucleoside triphosphate. GTP + H2O <=> Formamidopyrimidine nucleoside triphosphate (R00428, EC 3.5.4.16). Catalysed by GTP cyclohydrolase IA: folE2_1 (GL2_24920), folE2_2 (GL2_34510).
2. Formamidopyrimidine nucleoside triphosphate => 2,5-Diaminopyrimidine nucleoside triphosphate. Formamidopyrimidine nucleoside triphosphate + H2O <=> 2,5-Diaminopyrimidine nucleoside triphosphate + Formate (R05046, EC 3.5.4.16). Catalysed by GTP cyclohydrolase IA: folE2_1, folE2_2.
3. 2,5-Diaminopyrimidine nucleoside triphosphate <=> 2,5-Diamino-6-(5'-triphosphoryl-3',4'-trihydroxy-2'-oxopentyl)-amino-4-oxopyrimidine (R05048, EC 3.5.4.16). Catalysed by GTP cyclohydrolase IA: folE2_1, folE2_2.
4. 2,5-Diamino-6-(5'-triphosphoryl-3',4'-trihydroxy-2'-oxopentyl)-amino-4-oxopyrimidine => 7,8-Dihydroneopterin 3'-triphosphate. 7,8-Dihydroneopterin 3'-triphosphate + H2O <=> 2,5-Diamino-6-(5'-triphosphoryl-3',4'-trihydroxy-2'-oxopentyl)-amino-4-oxopyrimidine (R04639, EC 3.5.4.16). Catalysed by GTP cyclohydrolase IA: folE2_1, folE2_2.
5. 7,8-Dihydroneopterin 3'-triphosphate => Dihydroneopterin phosphate. Reaction R04638. No gene is listed for this step.
6. Dihydroneopterin phosphate => 7,8-Dihydroneopterin. Reaction R04621. No gene is listed for this step.
- Alternative to steps 5-6: 7,8-Dihydroneopterin 3'-triphosphate => 7,8-Dihydroneopterin. 7,8-Dihydroneopterin 3'-triphosphate + 3 H2O <=> 7,8-Dihydroneopterin + 3 Orthophosphate (R04620, EC 3.1.3.1). Catalysed by alkaline phosphatase: phoA_1 (GL2_15030), phoA_2 (GL2_15040); alkaline phosphatase D: phoD_2 (GL2_36230), phoD_1 (GL2_10170).
7. 7,8-Dihydroneopterin => 6-(Hydroxymethyl)-7,8-dihydropterin. 7,8-Dihydroneopterin <=> Glycolaldehyde + 6-(Hydroxymethyl)-7,8-dihydropterin (R03504, EC 4.1.2.25). Catalysed by 7,8-dihydroneopterin aldolase/epimerase/oxygenase: folB (GL2_09520).
8. 6-(Hydroxymethyl)-7,8-dihydropterin => 6-Hydroxymethyl-7,8-dihydropterin diphosphate. ATP + 6-(Hydroxymethyl)-7,8-dihydropterin <=> AMP + 6-Hydroxymethyl-7,8-dihydropterin diphosphate (R03503, EC 2.7.6.3). Catalysed by 2-amino-4-hydroxy-6-hydroxymethyldihydropteridine diphosphokinase: GL2_09510, folK-2 (GL2_21690).
9. From the product of step 7: 6-(Hydroxymethyl)-7,8-dihydropterin => Dihydropteroate. 6-(Hydroxymethyl)-7,8-dihydropterin + 4-Aminobenzoate <=> Dihydropteroate + H2O (R03066, EC 2.5.1.15). Catalysed by dihydropteroate synthase: folP (GL2_21150).
10. From the product of step 8: 6-Hydroxymethyl-7,8-dihydropterin diphosphate => Dihydropteroate. 6-Hydroxymethyl-7,8-dihydropterin diphosphate + 4-Aminobenzoate <=> Diphosphate + Dihydropteroate (R03067, EC 2.5.1.15). Catalysed by dihydropteroate synthase: folP.
11. Dihydropteroate => Dihydrofolate. ATP + Dihydropteroate + L-Glutamate <=> ADP + Orthophosphate + Dihydrofolate (R02237, EC 6.3.2.12, 6.3.2.17). Catalysed by dihydrofolate synthase / folylpolyglutamate synthase: GL2_27420.
12. Dihydrofolate <=> Tetrahydrofolate. Tetrahydrofolate + NAD+ <=> Dihydrofolate + NADH + H+ (R00936, EC 1.5.1.3). Catalysed by dihydrofolate reductase: folA (GL2_17560). Alternatively: Tetrahydrofolate + NADP+ <=> Dihydrofolate + NADPH + H+ (R00939, EC 1.5.1.3). Catalysed by dihydrofolate reductase: folA.

PreQ1 biosynthesis, GTP => 7-Aminomethyl-7-deazaguanine (module M00988, complete in this genome)
1. GTP => Formamidopyrimidine nucleoside triphosphate. Reaction R00428 (folE2_1, folE2_2), as in step 1 of module M00126.
2. Formamidopyrimidine nucleoside triphosphate => 2,5-Diaminopyrimidine nucleoside triphosphate. Reaction R05046 (folE2_1, folE2_2), as in step 2 of module M00126.
3. 2,5-Diaminopyrimidine nucleoside triphosphate => 2,5-Diamino-6-(5'-triphosphoryl-3',4'-trihydroxy-2'-oxopentyl)-amino-4-oxopyrimidine. Reaction R05048 (folE2_1, folE2_2), as in step 3 of module M00126.
4. 2,5-Diamino-6-(5'-triphosphoryl-3',4'-trihydroxy-2'-oxopentyl)-amino-4-oxopyrimidine => 7,8-Dihydroneopterin 3'-triphosphate. Reaction R04639 (folE2_1, folE2_2), as in step 4 of module M00126.
5. 7,8-Dihydroneopterin 3'-triphosphate => 6-Carboxy-5,6,7,8-tetrahydropterin. 7,8-Dihydroneopterin 3'-triphosphate + H2O <=> 6-Carboxy-5,6,7,8-tetrahydropterin + Acetaldehyde + Triphosphate (R09959, EC 4.1.2.50). Catalysed by 6-pyruvoyltetrahydropterin/6-carboxytetrahydropterin synthase: queD_2 (GL2_34500).
6. 6-Carboxy-5,6,7,8-tetrahydropterin => 7-Carboxy-7-carbaguanine. 6-Carboxy-5,6,7,8-tetrahydropterin <=> 7-Carboxy-7-carbaguanine + Ammonia (R10002, EC 4.3.99.3). Catalysed by 7-carboxy-7-deazaguanine synthase: queE (GL2_06340).
7. 7-Carboxy-7-carbaguanine => 7-Cyano-7-carbaguanine. 2 ATP + Ammonia + 7-Carboxy-7-carbaguanine <=> 2 AMP + 2 Diphosphate + 7-Cyano-7-carbaguanine (R09978, EC 6.3.4.20). Catalysed by 7-cyano-7-deazaguanine synthase: queC (GL2_06330).
8. 7-Cyano-7-carbaguanine => 7-Aminomethyl-7-carbaguanine. 7-Aminomethyl-7-carbaguanine + 2 NADP+ <=> 7-Cyano-7-carbaguanine + 2 NADPH + 2 H+ (R07605, EC 1.7.1.13). Catalysed by 7-cyano-7-deazaguanine reductase: queF (GL2_28430).

Molybdenum cofactor biosynthesis, GTP => molybdenum cofactor (module M00880, complete in this genome)
1. GTP => (8S)-3',8-Cyclo-7,8-dihydroguanosine 5'-triphosphate. GTP + S-Adenosyl-L-methionine + Reduced acceptor <=> (8S)-3',8-Cyclo-7,8-dihydroguanosine 5'-triphosphate + 5'-Deoxyadenosine + L-Methionine + Acceptor (R09394, EC 4.1.99.22). Catalysed by GTP 3',8-cyclase: moaA (GL2_11920).
2. (8S)-3',8-Cyclo-7,8-dihydroguanosine 5'-triphosphate => Precursor Z. (8S)-3',8-Cyclo-7,8-dihydroguanosine 5'-triphosphate + H2O <=> Precursor Z + Diphosphate (R11372, EC 4.6.1.17). Catalysed by cyclic pyranopterin monophosphate synthase: moaC (GL2_11890).
3. Precursor Z => Molybdopterin. Precursor Z + 2 Thiocarboxy-[sulfur-carrier protein] <=> Molybdopterin + 2 Sulfur-carrier protein (R09395, EC 2.8.1.12). Catalysed by molybdopterin synthase catalytic subunit: moaE (GL2_11870).
4. Molybdopterin => Adenylated molybdopterin. ATP + Molybdopterin <=> Diphosphate + Adenylated molybdopterin (R09726, EC 2.7.7.75). Catalysed by molybdopterin adenylyltransferase: moaB2 (GL2_11900).
5. Adenylated molybdopterin => Molybdoenzyme molybdenum cofactor. Adenylated molybdopterin + Molybdate <=> Molybdoenzyme molybdenum cofactor + AMP + H2O (R09735, EC 2.10.1.1). Catalysed by molybdopterin molybdotransferase: moeA (GL2_11810).

Further reactions
- GTP => 2,5-Diamino-6-(5-phospho-D-ribosylamino)pyrimidin-4(3H)-one. GTP + 4 H2O <=> Formate + 2,5-Diamino-6-(5-phospho-D-ribosylamino)pyrimidin-4(3H)-one + 2 Orthophosphate (R00425, EC 3.5.4.25). Catalysed by GTP cyclohydrolase II: ribA (GL2_19500); 3,4-dihydroxy 2-butanone 4-phosphate synthase / GTP cyclohydrolase II: ribB (GL2_19440).
- 7,8-Dihydroneopterin 3'-triphosphate => 6-Pyruvoyltetrahydropterin. 7,8-Dihydroneopterin 3'-triphosphate <=> 6-Pyruvoyltetrahydropterin + Triphosphate (R04286, EC 4.2.3.12). Catalysed by 6-pyruvoyltetrahydropterin/6-carboxytetrahydropterin synthase: queD_2.
- 7,8-Dihydroneopterin => 7,8-Dihydroxanthopterin. 7,8-Dihydroneopterin + Oxygen <=> 7,8-Dihydroxanthopterin + Formate + Glycolaldehyde (R11037, EC 1.13.11.81). Catalysed by 7,8-dihydroneopterin aldolase/epimerase/oxygenase: folB.
- 7,8-Dihydroneopterin <=> 7,8-Dihydromonapterin (R11073, EC 5.1.99.8). Catalysed by 7,8-dihydroneopterin aldolase/epimerase/oxygenase: folB.
- Dihydrofolate <=> Folate. Dihydrofolate + NAD+ <=> Folate + NADH + H+ (R02235, EC 1.5.1.3). Catalysed by dihydrofolate reductase: folA.
- Folate => Tetrahydrofolate. Tetrahydrofolate + 2 NAD+ <=> Folate + 2 NADH + 2 H+ (R00937, EC 1.5.1.3). Catalysed by dihydrofolate reductase: folA.
- Tetrahydrofolate <=> THF-L-glutamate. ATP + Tetrahydrofolate + L-Glutamate <=> ADP + Orthophosphate + THF-L-glutamate (R00942, EC 6.3.2.17). Catalysed by dihydrofolate synthase / folylpolyglutamate synthase: GL2_27420.
- Folate => Tetrahydrofolate. Tetrahydrofolate + 2 NADP+ <=> Folate + 2 NADPH + 2 H+ (R00940, EC 1.5.1.3). Catalysed by dihydrofolate reductase: folA.
- Dihydrofolate <=> Folate. Dihydrofolate + NADP+ <=> Folate + NADPH + H+ (R02236, EC 1.5.1.3). Catalysed by dihydrofolate reductase: folA.
- Tetrahydrobiopterin => 4a-Hydroxytetrahydrobiopterin. L-Phenylalanine + Tetrahydrobiopterin + Oxygen <=> L-Tyrosine + 4a-Hydroxytetrahydrobiopterin (R07211, EC 1.14.16.1). Catalysed by phenylalanine-4-hydroxylase: phhA (GL2_33670).
- 4a-Hydroxytetrahydrobiopterin => Dihydrobiopterin. 4a-Hydroxytetrahydrobiopterin <=> Dihydrobiopterin + H2O (R04734, EC 4.2.1.96). Catalysed by 4a-hydroxytetrahydrobiopterin dehydratase: phhB (GL2_26460).
- 7,8-Dihydrobiopterin => Tetrahydrobiopterin. Tetrahydrobiopterin + NADP+ <=> 7,8-Dihydrobiopterin + NADPH + H+ (R11765, EC 1.5.1.3, 1.5.1.33). Catalysed by dihydrofolate reductase: folA; pteridine reductase: ptr1 (GL2_09440).
- Molybdoenzyme molybdenum cofactor => Guanylyl molybdenum cofactor. Molybdoenzyme molybdenum cofactor + GTP <=> Guanylyl molybdenum cofactor + Diphosphate (R11581, EC 2.7.7.77). Catalysed by molybdenum cofactor guanylyltransferase: mobA (GL2_11910).
- Chorismate => 4-Amino-4-deoxychorismate. Chorismate + L-Glutamine <=> 4-Amino-4-deoxychorismate + L-Glutamate (R01716, EC 2.6.1.85). Catalysed by para-aminobenzoate synthetase component I: pabB (GL2_38120).
- Biopterin => Tetrahydrobiopterin. Tetrahydrobiopterin + 2 NADP+ <=> Biopterin + 2 NADPH + 2 H+ (R01812, EC 1.5.1.33). Catalysed by pteridine reductase: ptr1.
- Biopterin => 7,8-Dihydrobiopterin. 7,8-Dihydrobiopterin + NADP+ <=> Biopterin + NADPH + H+ (R12644, EC 1.5.1.33). Catalysed by pteridine reductase: ptr1.
- THF-polyglutamate <=> THF-polyglutamate. ATP + THF-polyglutamate(n) + L-Glutamate <=> ADP + Orthophosphate + THF-polyglutamate(n+1) (R04241, EC 6.3.2.17). Catalysed by dihydrofolate synthase / folylpolyglutamate synthase: GL2_27420.

Modules complete in this genome
- Tetrahydrofolate biosynthesis, GTP => THF (M00126)
- Molybdenum cofactor biosynthesis, GTP => molybdenum cofactor (M00880)
- PreQ1 biosynthesis, GTP => 7-Aminomethyl-7-deazaguanine (M00988)
